Tyrosine metabolism in Escherichia coli BCE006 MS 23
Subsystem of AGORA2 Escherichia coli BCE006 MS 23, a genome-scale metabolic model of Escherichia coli BCE006 MS 23, version 2.01. It holds 9 reactions and 12 genes.

1. 3, 4-Dihydroxyphenylethyleneglycol:NAD+ Oxidoreductase (34DHOXPEGOX), EC 1.1.1.1
   3,4-Dihydroxymandelaldehyde + proton + Nicotinamide adenine dinucleotide - reduced ⇌ 3,4-Dihydroxyphenylethyleneglycol + Nicotinamide adenine dinucleotide  (cytosol)
   Genes: ECBCE006MS23_RS23755 or WP_000061766.1 or ECBCE006MS23_RS20130

2. Arogenate dehydrogenase (NAD+) (L_AROND), EC 1.3.1.43
   L-Arogenate + Nicotinamide adenine dinucleotide ⇌ Carbon dioxide + Nicotinamide adenine dinucleotide - reduced + L-tyrosine  (cytosol)
   Genes: 1125637.3.2794_10_23.peg

3. 2-iminoacetate synthase (2IMZS)
   S-Adenosyl-L-methionine + Nicotinamide adenine dinucleotide phosphate - reduced + L-tyrosine ⇌ 5-Deoxyadenosine + proton + Iminoglycine + L-methionine + Nicotinamide adenine dinucleotide phosphate + p-Cresol  (cytosol)
   Genes: 1125637.3.4393.peg

4. Tyrosine Transaminase (TYRTA), EC 2.6.1.1, 2.6.1.5, 2.6.1.57, 2.6.1.9
   2-Oxoglutarate + L-tyrosine ⇌ 3-(4-hydroxyphenyl)pyruvate + L-glutamate  (cytosol)
   Genes: 1125637.3.2212_20.peg or 1125637.3.4462_16.peg or 1125637.3.980_21.peg

5. 4-Hydroxyphenylpyruvate:Oxygen Oxidoreductase (34HPPOR), EC 1.13.11.27
   3-(4-hydroxyphenyl)pyruvate + O2 → Carbon dioxide + homogentisate  (cytosol)
   Genes: ECBCE006MS23_RS23430 or ECBCE006MS23_RS23430

6. 4-Hydroxyphenylpyruvate:oxygen oxidoreductase (decarboxylating) (34HPPORdc)
   2 3-(4-hydroxyphenyl)pyruvate + O2 → 2 4-hydroxyphenylacetate + 2 Carbon dioxide  (cytosol)
   Genes: WP_001508510.1

7. 3-Maleylpyruvate cis-trans-isomerase (MPTI)
   Maleylpyruvate ⇌ 3-Fumarylpyruvate  (cytosol)
   Genes: WP_000861334.1

8. prephenate dehydrogenase (PPND), EC 1.3.1.12
   Nicotinamide adenine dinucleotide + Prephenate → 3-(4-hydroxyphenyl)pyruvate + Carbon dioxide + Nicotinamide adenine dinucleotide - reduced  (cytosol)
   Genes: 1125637.3.2794_10_23.peg

9. PrephenateNADP+ oxidoreductase(decarboxylating) (PPND2), EC 1.3.1.13
   Nicotinamide adenine dinucleotide phosphate + Prephenate → 3-(4-hydroxyphenyl)pyruvate + Carbon dioxide + Nicotinamide adenine dinucleotide phosphate - reduced  (cytosol)
   Genes: ECBCE006MS23_RS14360

Genes: 1125637.3.4393.peg, ECBCE006MS23_RS23755, WP_000061766.1, ECBCE006MS23_RS20130, ECBCE006MS23_RS23430, WP_001508510.1, 1125637.3.2794_10_23.peg, WP_000861334.1, ECBCE006MS23_RS14360, 1125637.3.2212_20.peg, 1125637.3.4462_16.peg, 1125637.3.980_21.peg